Secondary transporters in an organism or community that the file does not name
Subsystem of P3_G6 (Mvgnu/glyclact), a genome-scale metabolic model of an organism or community that the file does not name. It holds 8 reactions and 3 genes.
The model file names no subsystems; reactions are grouped by the subsystem or pathway that their identifiers have in BiGG, VMH, KEGG or MetaCyc, so a group may be only a fragment of its pathway.

reaction | equation | compartment | EC | gene rule | PMID
ABG4t2 | 4-aminobenzoate-glutamate [extracellular space] + H+ [extracellular space] => 4-aminobenzoate-glutamate [cytosol] + H+ [cytosol] | several | - | - | -
CAt6 | Calcium [cytosol] + Sodium [extracellular space] <=> Calcium [extracellular space] + Sodium [cytosol] | several | - | - | -
CELBt2 | Cellobiose [extracellular space] + H+ [extracellular space] => Cellobiose [cytosol] + H+ [cytosol] | several | - | ACHFPADA_02963 | -
Chorismate transport inout via proton symport | Chorismate [extracellular space] + H+ [extracellular space] => Chorismate [cytosol] + H+ [cytosol] | several | - | - | -
GALt2_3 | Beta D-Galactose [extracellular space] + H+ [extracellular space] => Beta D-Galactose [cytosol] + H+ [cytosol] | several | - | ACHFPADA_02963 | -
GLCAt2 | Alpha D-glucose [extracellular space] + H+ [extracellular space] => Alpha D-glucose [cytosol] + H+ [cytosol] | several | - | ACHFPADA_02963 | -
D sorbitol transport in via proton symport | H+ [extracellular space] + D-Sorbitol [extracellular space] => H+ [cytosol] + D-Sorbitol [cytosol] | several | - | ACHFPADA_00178 or ACHFPADA_02963 | -
Major Facilitator(MFS) TCDB:2.A.18.6.3 | L-Aspartate [extracellular space] + Sodium [extracellular space] => L-Aspartate [cytosol] + Sodium [cytosol] | several | - | ACHFPADA_03078 | -